Phenylalanine metabolism in Bordetella hinzii
Subsystem of KBase model GCF_001078275.1, a genome-scale metabolic model of Bordetella hinzii. It holds 11 reactions and 18 genes.
The model file names no subsystems; reactions are grouped by the subsystem or pathway that their identifiers have in BiGG, VMH, KEGG or MetaCyc, so a group may be only a fragment of its pathway.

reaction | equation | compartment | EC | gene rule | PMID
2-phenylacetamide amidohydrolase | H2O + H+ + 2-Phenylacetamide ⇌ NH3 + PACT | cytosol | 3.5.1.4 | ACR54_RS12370 | -
Phenylacetate:CoA ligase | ATP + CoA + PACT → PPi + AMP + 2 H+ + Phenylacetyl-CoA | cytosol | 6.2.1.30 | ACR54_RS15080 | -
acetaldehyde:NAD+ oxidoreductase (CoA-acetylating) | NAD + CoA + Acetaldehyde ⇌ NADH + Acetyl-CoA + H+ | cytosol | 1.2.1.10 | ACR54_RS10045 | -
3-(2-hydroxyphenyl)propanoate,NADH2:oxygen oxidoreductase(3-hydroxylating) | NADH + O2 + H+ + Melilotate → H2O + NAD + 2,3-Dihydroxyphenylpropanoate | cytosol | 1.14.13.4 | ACR54_RS21720 | -
(S)-3-hydroxyacyl-CoA:NAD+ oxidoreductase | NAD + 4 H+ + (3S)-3-Hydroxyadipyl-CoA ⇌ NADH + 3-Oxoadipyl-CoA | cytosol | 1.1.1.157, 1.1.1.35 | ACR54_RS21335 and ACR54_RS11770 and ACR54_RS06220 and ACR54_RS14100 and ACR54_RS13740 and ACR54_RS08115 and ACR54_RS06210 | -
4-hydroxy-2-oxopentanoate pyruvate-lyase (acetaldehyde-forming) | Pyruvate + Acetaldehyde ⇌ 4-Hydroxy-2-oxovalerate | cytosol | 4.1.3.39 | ACR54_RS04095 | -
(2E)-3-(3-hydroxyphenyl)prop-2-enoate,NADH:oxygen oxidoreductase (2-hydroxylating) | NADH + O2 + H+ + 3-Coumaric acid → H2O + NAD + 2,3-dihydroxicinnamic acid | cytosol | 1.14.13.127 | ACR54_RS21720 | -
2-oxopent-4-enoate hydratase | H2O + Oxopent-4-enoate → 4-Hydroxy-2-oxovalerate | cytosol | 4.2.1.80 | ACR54_RS04080 | -
3-(3-hydroxyphenyl)propanoate,NADH:oxygen oxidoreductase (2-hydroxylating) | NADH + O2 + H+ + Dihydro-3-coumaric acid → H2O + NAD + 2,3-Dihydroxyphenylpropanoate | cytosol | 1.14.13.127 | ACR54_RS21720 | -
L-Phenylalanine:2-oxoglutarate aminotransferase | 2-Oxoglutarate + L-Phenylalanine ⇌ L-Glutamate + Phenylpyruvate | cytosol | 2.6.1.1, 2.6.1.5, 2.6.1.57 | (ACR54_RS15320 and ACR54_RS17055 and ACR54_RS22275) or ACR54_RS09630 | -
Phenylpyruvate:oxygen oxidoreductase (hydroxylating,decarboxylating) | O2 + Phenylpyruvate → CO2 + 2-Hydroxyphenylacetate | cytosol | 1.13.11.27 | ACR54_RS19655 | -